lane122s000525_bin.1.p (franciscozorrilla/soil_auxo): Alternate Carbon Metabolism
Organism: an organism or community that the file does not name
95 reactions and 73 genes.
The model file names no subsystems; reactions are grouped by the subsystem or pathway that their identifiers have in BiGG, VMH, KEGG or MetaCyc, so a group may be only a fragment of its pathway.

reaction | equation | compartment | EC | gene rule | PMID
2DGLCNRx: 2-dehydro-D-gluconate reductase (NADH) | 2-Dehydro-D-gluconate + H+ + NADH → D-Gluconate + NAD+ | cytosol | - | NODE_1_length_1426817_cov_212_160511_228 | -
GNK: Gluconokinase | ATP + D-Gluconate → 6-Phospho-D-gluconate + ADP + H+ | cytosol | 2.7.1.12 | NODE_5_length_218423_cov_176_069065_198 | -
2DGLCNRy: 2-dehydro-D-gluconate reductase (NADPH) | 2-Dehydro-D-gluconate + H+ + NADPH → D-Gluconate + NADP+ | cytosol | 1.1.1.215 | NODE_1_length_1426817_cov_212_160511_228 | -
AB6PGH: Arbutin 6-phosphate glucohydrolase | Arbutin 6-phosphate + H2O → D-Glucose 6-phosphate + Hydroquinone | cytosol | 3.2.1.86 | NODE_2_length_1021129_cov_171_744658_370 or NODE_2_length_1021129_cov_171_744658_718 | -
PGMT: Phosphoglucomutase | D-Glucose 1-phosphate ⇌ D-Glucose 6-phosphate | cytosol | 5.4.2.2, 5.4.2.5, 5.4.2.8 | NODE_1_length_1426817_cov_212_160511_211 or NODE_3_length_408571_cov_202_722681_57 | -
ACM6PH: N-acetylmuramate 6-phosphate hydrolase | N-acetylmuramate 6-phosphate + H2O → N-Acetyl-D-glucosamine 6-phosphate + D-Lactate | cytosol | 4.2.1.126 | NODE_4_length_385102_cov_158_134500_125 | -
ALDD19xr: Aldehyde dehydrogenase (phenylacetaldehyde, NAD) | H2O + NAD+ + Phenylacetaldehyde ⇌ 2 H+ + NADH + Phenylacetic acid | cytosol | 1.2.1.39, 1.2.1.5 | NODE_3_length_408571_cov_202_722681_348 | -
PACCOAL: Phenylacetate-CoA ligase | ATP + CoA + Phenylacetic acid → AMP + Phenylacetyl-CoA + Diphosphate | cytosol | 6.2.1.30 | NODE_2_length_1021129_cov_171_744658_19 | -
ALDD4: Aldehyde dehydrogenase (butanal, NAD) | Butanal + H2O + NAD+ → Butyrate (n-C4:0) + 2 H+ + NADH | cytosol | - | NODE_2_length_1021129_cov_171_744658_530 | -
BUTCT: Acetyl-CoA:butyrate-CoA transferase | Acetyl-CoA + Butyrate (n-C4:0) → Acetate + Butanoyl-CoA | cytosol | 2.8.3.8 | - | -
ALLTAMH: Allantoate amidohydrolase | Allantoate + 2 H2O + 2 H+ → CO2 + 2 Ammonium + (-)-Ureidoglycolate | cytosol | 3.5.3.9 | - | -
ALTRH: Altronate hydrolase | D-Altronate → 2-Dehydro-3-deoxy-D-gluconate + H2O | cytosol | 4.2.1.7 | - | -
DDGLK: 2-dehydro-3-deoxygluconokinase | 2-Dehydro-3-deoxy-D-gluconate + ATP → 2-Dehydro-3-deoxy-D-gluconate 6-phosphate + ADP + H+ | cytosol | 2.7.1.178, 2.7.1.45 | - | -
ARAI: L-arabinose isomerase | L-Arabinose ⇌ L-Ribulose | cytosol | 5.3.1.4, 5.3.1.5 | NODE_3_length_408571_cov_202_722681_212 | -
RBK_L1: L-ribulokinase (L-ribulose) | ATP + L-Ribulose → ADP + H+ + L-Ribulose 5-phosphate | cytosol | 2.7.1.16 | NODE_3_length_408571_cov_202_722681_210 | -
RBP4E: L-ribulose-phosphate 4-epimerase | L-Ribulose 5-phosphate ⇌ D-Xylulose 5-phosphate | cytosol | 5.1.3.4 | NODE_3_length_408571_cov_202_722681_211 | -
BGLA1: 6-phospho-beta-glucosidase | 6-Phospho-beta-D-glucosyl-(1,4)-D-glucose + H2O → D-Glucose 6-phosphate + D-Glucose | cytosol | - | NODE_2_length_1021129_cov_171_744658_370 or NODE_2_length_1021129_cov_171_744658_718 | -
XYLI2: Xylose isomerase | D-Glucose ⇌ D-Fructose | cytosol | 5.3.1.5 | NODE_3_length_408571_cov_202_722681_230 | -
HEX7: Hexokinase (D-fructose:ATP) | ATP + D-Fructose → ADP + D-Fructose 6-phosphate + H+ | cytosol | 2.7.1.1, 2.7.1.4 | NODE_2_length_1021129_cov_171_744658_720 or NODE_2_length_1021129_cov_171_744658_910 or NODE_3_length_408571_cov_202_722681_104 or NODE_3_length_408571_cov_202_722681_111 | -
MAN6PI: Mannose-6-phosphate isomerase | D-Mannose 6-phosphate ⇌ D-Fructose 6-phosphate | cytosol | 5.3.1.8 | NODE_9_length_40097_cov_182_440180_5 | -
CDGUNPD: 3,5-cyclic-nucleotide phosphodiesterase | Cyclic diguanosine monophosphate + H2O → 5-Phosphoguanylyl(3->5)guanosine + H+ | cytosol | - | NODE_1_length_1426817_cov_212_160511_15 or NODE_1_length_1426817_cov_212_160511_925 or NODE_3_length_408571_cov_202_722681_185 or NODE_3_length_408571_cov_202_722681_282 | -
CYTDH: Cytidine hydrolase | Cytidine + H2O → Cytosine + D-Ribose | cytosol | 3.2.2.3, 3.2.2.8 | NODE_1_length_1426817_cov_212_160511_273 or NODE_1_length_1426817_cov_212_160511_963 | -
RBK: Ribokinase | ATP + D-Ribose → ADP + H+ + Alpha-D-Ribose 5-phosphate | cytosol | 2.7.1.15 | NODE_1_length_1426817_cov_212_160511_618 or NODE_4_length_385102_cov_158_134500_60 | -
PPM: Phosphopentomutase | Alpha-D-Ribose 1-phosphate ⇌ Alpha-D-Ribose 5-phosphate | cytosol | 5.4.2.2, 5.4.2.7 | - | -
DHAPT: Dihydroxyacetone phosphotransferase | Dihydroxyacetone + Phosphoenolpyruvate → Dihydroxyacetone phosphate + Pyruvate | cytosol | 2.7.1.121 | (NODE_2_length_1021129_cov_171_744658_133 and NODE_2_length_1021129_cov_171_744658_134 and NODE_2_length_1021129_cov_171_744658_135) or (NODE_1_length_1426817_cov_212_160511_1078 and NODE_2_length_1021129_cov_171_744658_133 and NODE_2_length_1021129_cov_171_744658_134 and NODE_2_length_1021129_cov_171_744658_135) | -
FCLPA: L-fuculose 1-phosphate aldolase | L-Fuculose 1-phosphate ⇌ Dihydroxyacetone phosphate + L-Lactaldehyde | cytosol | 4.1.2.17 | NODE_1_length_1426817_cov_212_160511_278 | -
G3PD2: Glycerol-3-phosphate dehydrogenase (NADP) | Glycerol 3-phosphate + NADP+ ⇌ Dihydroxyacetone phosphate + H+ + NADPH | cytosol | 1.1.1.94 | NODE_2_length_1021129_cov_171_744658_466 | -
RMPA: Rhamnulose-1-phosphate aldolase | L-Rhamnulose 1-phosphate ⇌ Dihydroxyacetone phosphate + L-Lactaldehyde | cytosol | 4.1.2.19 | - | -
TGBPA: Tagatose-bisphosphate aldolase | D-Tagatose 1,6-biphosphate ⇌ Dihydroxyacetone phosphate + Glyceraldehyde 3-phosphate | cytosol | 4.1.2.40 | NODE_2_length_1021129_cov_171_744658_902 | -
DDPGALA: 2-dehydro-3-deoxy-6-phosphogalactonate aldolase | 2-Dehydro-3-deoxy-D-galactonate 6-phosphate ⇌ Glyceraldehyde 3-phosphate + Pyruvate | cytosol | 4.1.2.21, 4.1.2.55 | - | -
MCITL2: Methylisocitrate lyase | Methylisocitrate ⇌ Pyruvate + Succinate | cytosol | 4.1.3.30 | NODE_1_length_1426817_cov_212_160511_294 | -
LCADi: Lactaldehyde dehydrogenase | H2O + L-Lactaldehyde + NAD+ → 2 H+ + L-Lactate + NADH | cytosol | 1.2.1.22 | NODE_2_length_1021129_cov_171_744658_530 or NODE_4_length_385102_cov_158_134500_96 | -
DHEDAA: 2,4-dihydroxyhept-2-ene-1,7-dioic acid aldolase | 2,4-Dihydroxyhept-2-enedioate → Pyruvate + Succinic semialdehyde | cytosol | 4.1.2.52 | NODE_3_length_408571_cov_202_722681_346 | -
DKGLCNR1: 2,5-diketo-D-gluconate reductase | 2,5-diketo-D-gluconate + H+ + NADPH → 2-Dehydro-L-gulonate + NADP+ | cytosol | - | NODE_8_length_82396_cov_215_063509_78 | -
2DGULRx: 2-dehydro-L-gulonate reductase (NADH) | 2-Dehydro-L-gulonate + H+ + NADH → L-Idonate + NAD+ | cytosol | - | NODE_1_length_1426817_cov_212_160511_228 | -
IDOND: L-idonate 5-dehydrogenase | 5-Dehydro-D-gluconate + H+ + NADH ⇌ L-Idonate + NAD+ | cytosol | 1.1.1.264, 1.1.1.366 | NODE_5_length_218423_cov_176_069065_201 | -
2DGULRy: 2-dehydro-L-gulonate reductase (NADPH) | 2-Dehydro-L-gulonate + H+ + NADPH → L-Idonate + NADP+ | cytosol | - | NODE_1_length_1426817_cov_212_160511_228 | -
DKGLCNR2x: 2,5-diketo-D-gluconate reductase (NADH) | 2,5-diketo-D-gluconate + H+ + NADH → 5-Dehydro-D-gluconate + NAD+ | cytosol | - | NODE_1_length_1426817_cov_212_160511_228 | -
5DGLCNR: 5-dehydro-D-gluconate reductase | 5-Dehydro-D-gluconate + H+ + NADPH → D-Gluconate + NADP+ | cytosol | 1.1.1.69 | NODE_5_length_218423_cov_176_069065_200 | -
IDOND2: L-indonate 5-dehydrogenase (NADP) | 5-Dehydro-D-gluconate + H+ + NADPH → L-Idonate + NADP+ | cytosol | 1.1.1.264 | NODE_5_length_218423_cov_176_069065_201 | -
DKGLCNR2y: 2,5-diketo-D-gluconate reductase (NADPH) | 2,5-diketo-D-gluconate + H+ + NADPH → 5-Dehydro-D-gluconate + NADP+ | cytosol | 1.1.1.215 | NODE_1_length_1426817_cov_212_160511_228 | -
DRBK: Deoxyribokinase | ATP + Deoxyribose → 2-Deoxy-D-ribose 5-phosphate + ADP + H+ | cytosol | 2.7.1.15 | - | -
DRPA: Deoxyribose-phosphate aldolase | 2-Deoxy-D-ribose 5-phosphate → Acetaldehyde + Glyceraldehyde 3-phosphate | cytosol | 4.1.2.4 | NODE_2_length_1021129_cov_171_744658_531 | -
ALDD2x: Aldehyde dehydrogenase (acetaldehyde, NAD) | Acetaldehyde + H2O + NAD+ → Acetate + 2 H+ + NADH | cytosol | 1.2.1.3, 1.2.1.5 | NODE_2_length_1021129_cov_171_744658_529 or NODE_2_length_1021129_cov_171_744658_530 or NODE_8_length_82396_cov_215_063509_61 | -
FFSD: Beta-fructofuranosidase | H2O + Sucrose 6-phosphate → D-Fructose + D-Glucose 6-phosphate | cytosol | 3.2.1.26 | NODE_3_length_408571_cov_202_722681_105 | -
FORCT: Formyl-CoA Transferase | Formyl-CoA(4-) + Oxalate ⇌ Formate + Oxalyl-CoA | cytosol | 2.8.3.16 | NODE_1_length_1426817_cov_212_160511_569 | -
G6PDA: Glucosamine-6-phosphate deaminase | D-Glucosamine 6-phosphate + H2O → D-Fructose 6-phosphate + Ammonium | cytosol | 3.5.99.6 | NODE_2_length_1021129_cov_171_744658_909 | -
GALCTND: Galactonate dehydratase | D-Galactonate → 2-Dehydro-3-deoxy-D-galactonate + H2O | cytosol | 4.2.1.140, 4.2.1.6 | NODE_1_length_1426817_cov_212_160511_662 | -
DDGALK: 2-dehydro-3-deoxygalactonokinase | 2-Dehydro-3-deoxy-D-galactonate + ATP → 2-Dehydro-3-deoxy-D-galactonate 6-phosphate + ADP + H+ | cytosol | 2.7.1.178, 2.7.1.58 | - | -
GALS3: A-galactosidase (melibiose) | H2O + Melibiose → D-Galactose + D-Glucose | cytosol | 3.2.1.22 | NODE_1_length_1426817_cov_212_160511_551 or NODE_1_length_1426817_cov_212_160511_79 or NODE_1_length_1426817_cov_212_160511_82 | -
GALKr: Galactokinase | ATP + D-Galactose ⇌ ADP + Alpha-D-Galactose 1-phosphate + H+ | cytosol | 2.7.1.6 | NODE_1_length_1426817_cov_212_160511_67 | -
GLYCTO3: Glycolate oxidase | Glycolate + Menaquinone 8 → Glyoxylate + Menaquinol 8 | cytosol | - | NODE_3_length_408571_cov_202_722681_216 | -
GUI1: Glucuronate isomerase (D-glucuronate) | D-Glucuronate ⇌ D-Fructuronate | cytosol | 5.3.1.12 | NODE_1_length_1426817_cov_212_160511_663 | -
MANAO: Mannonate oxidoreductase | D-Mannonate + NAD+ ⇌ D-Fructuronate + H+ + NADH | cytosol | 1.1.1.57 | NODE_1_length_1426817_cov_212_160511_665 | -
GUI2: Glucuronate isomerase (D-galacturonate) | D-Galacturonate ⇌ D-Tagaturonate | cytosol | 5.3.1.12 | NODE_1_length_1426817_cov_212_160511_663 | -
TAGURr: Tagaturonate reductase | D-Altronate + NAD+ ⇌ H+ + NADH + D-Tagaturonate | cytosol | 1.1.1.58 | - | -
HEX4: Hexokinase (D-mannose:ATP) | ATP + D-Mannose → ADP + H+ + D-Mannose 6-phosphate | cytosol | 2.7.1.1, 2.7.1.7 | NODE_2_length_1021129_cov_171_744658_910 | -
HPYRP: 3-phosphohydroxypyruvate phosphatase | 3-Phosphohydroxypyruvate + H2O → Hydroxypyruvate + Phosphate | cytosol | - | - | -
HPYRRx: Hydroxypyruvate reductase (NADH) | H+ + Hydroxypyruvate + NADH → (R)-Glycerate + NAD+ | cytosol | 1.1.1.26, 1.1.1.29, 1.1.1.81 | NODE_1_length_1426817_cov_212_160511_228 | -
HPYRRy: Hydroxypyruvate reductase (NADPH) | H+ + Hydroxypyruvate + NADPH → (R)-Glycerate + NADP+ | cytosol | 1.1.1.79, 1.1.1.81 | NODE_1_length_1426817_cov_212_160511_228 | -
LACZ: B-galactosidase | H2O + Lactose → D-Galactose + D-Glucose | cytosol | 3.2.1.108, 3.2.1.23 | NODE_1_length_1426817_cov_212_160511_909 or NODE_3_length_408571_cov_202_722681_275 | -
LACZpp: B-galactosidase | H2O + Lactose → D-Galactose + D-Glucose | periplasm | 3.2.1.108, 3.2.1.23 | NODE_2_length_1021129_cov_171_744658_364 | -
MBCOAi: 3-Methylbutanoyl-CoA:(acceptor) 2,3-oxidoreductase | FAD + Isovaleryl-CoA ⇌ 3-Methylbut-2-enoyl-CoA + FADH2 | cytosol | 1.3.8.4, 1.3.8.7, 1.3.99.10 | - | -
MLTG5: Maltodextrin glucosidase (maltoheptaose) | H2O + Maltoheptaose → D-Glucose + Maltohexaose | cytosol | 3.2.1.20 | NODE_1_length_1426817_cov_212_160511_82 | -
MLTG4: Maltodextrin glucosidase (maltohexaose) | H2O + Maltohexaose → D-Glucose + Maltopentaose | cytosol | 3.2.1.20 | NODE_1_length_1426817_cov_212_160511_82 | -
MLTG3: Maltodextrin glucosidase (maltopentaose) | H2O + Maltopentaose → D-Glucose + Maltotetraose | cytosol | 3.2.1.20, 3.2.1.74 | NODE_1_length_1426817_cov_212_160511_82 | -
MLTG2: Maltodextrin glucosidase (maltotetraose) | H2O + Maltotetraose → D-Glucose + Maltotriose | cytosol | - | NODE_1_length_1426817_cov_212_160511_82 | -
MLTG1: Maltodextrin glucosidase (maltotriose) | H2O + Maltotriose → D-Glucose + Maltose | cytosol | 3.2.1.20 | NODE_1_length_1426817_cov_212_160511_82 | -
MTI: Maltose trehalose isomerase | Trehalose ⇌ Maltose | cytosol | 5.4.99.16 | NODE_3_length_408571_cov_202_722681_139 | -
MLTP3: Maltodextrin phosphorylase (maltoheptaose) | Maltoheptaose + Phosphate ⇌ D-Glucose 1-phosphate + Maltohexaose | cytosol | 2.4.1.1 | - | -
MMM2: Methylmalonyl-CoA mutase | Succinyl-CoA → (R)-Methylmalonyl-CoA | cytosol | 5.4.99.2 | - | -
MME: Methylmalonyl-CoA epimerase | (R)-Methylmalonyl-CoA ⇌ (S)-Methylmalonyl-CoA | cytosol | 5.1.99.1 | NODE_6_length_196814_cov_169_180642_62 | -
MMCD: Methylmalonyl-CoA decarboxylase | H+ + (S)-Methylmalonyl-CoA → CO2 + Propanoyl-CoA | cytosol | 4.1.1.41, 4.1.1.9 | - | -
MCITS: 2-methylcitrate synthase | H2O + Oxaloacetate + Propanoyl-CoA → 2-Methylcitrate + CoA + H+ | cytosol | 2.3.3.5 | - | -
PTA2: Phosphate acetyltransferase | Phosphate + Propanoyl-CoA → CoA + Propanoyl phosphate | cytosol | 2.3.1.222, 2.3.1.8 | - | -
PPAKr: Propionate kinase | ADP + Propanoyl phosphate ⇌ ATP + Propionate (n-C3:0) | cytosol | 2.7.2.15 | NODE_3_length_408571_cov_202_722681_259 | -
MNNH: D-mannonate hydrolyase | D-Mannonate → 2-Dehydro-3-deoxy-D-gluconate + H2O | cytosol | 4.2.1.8 | - | -
OP4ENH: 2-oxopent-4-enoate hydratase | H2O + 2-Oxopent-4-enoate → 4-Hydroxy-2-oxopentanoate | cytosol | 4.2.1.80 | NODE_1_length_1426817_cov_212_160511_738 or NODE_3_length_408571_cov_202_722681_347 | -
HOPNTAL: 4-hydroxy-2-oxopentanoate aldolase | 4-Hydroxy-2-oxopentanoate → Acetaldehyde + Pyruvate | cytosol | 4.1.2.n4, 4.1.3.39 | NODE_1_length_1426817_cov_212_160511_740 | -
RMI: L-rhamnose isomerase | L-Rhamnose ⇌ L-Rhamnulose | cytosol | 5.3.1.14 | NODE_1_length_1426817_cov_212_160511_232 | -
RMK: Rhamnulokinase | ATP + L-Rhamnulose → ADP + H+ + L-Rhamnulose 1-phosphate | cytosol | 2.7.1.5 | NODE_1_length_1426817_cov_212_160511_234 | -
RU5PP: Ribulose-5-Phosphate Phosphatase | H2O + D-Ribulose 5-phosphate → Phosphate + D-Ribulose | cytosol | - | - | -
SUCR: Sucrose hydrolyzing enzyme | H2O + Sucrose → D-Fructose + D-Glucose | cytosol | 2.4.1.10, 2.4.1.4, 2.4.1.9, 3.2.1.10, 3.2.1.20, 3.2.1.26, 3.2.1.48 | NODE_3_length_408571_cov_202_722681_105 | -
TREH: Alpha,alpha-trehalase | H2O + Trehalose → 2 D-Glucose | cytosol | 3.2.1.28 | - | -
UDPG4E: UDPglucose 4-epimerase | UDPglucose ⇌ UDPgalactose | cytosol | 5.1.3.2 | NODE_1_length_1426817_cov_212_160511_283 or NODE_2_length_1021129_cov_171_744658_495 or NODE_2_length_1021129_cov_171_744658_802 or NODE_5_length_218423_cov_176_069065_72 | -
URIH: Uridine hydrolase | H2O + Uridine → D-Ribose + Uracil | cytosol | 3.2.2.3 | NODE_1_length_1426817_cov_212_160511_273 or NODE_1_length_1426817_cov_212_160511_963 | -
VCOAD: Acyl-CoA dehydrogenase (pentanoyl-CoA) | FAD + Pentanoyl-CoA ⇌ FADH2 + Pent-2-enoyl-CoA | cytosol | - | - | -
XYLI1: Xylose isomerase | D-Xylose ⇌ D-Xylulose | cytosol | 5.3.1.5 | NODE_3_length_408571_cov_202_722681_230 | -
XYLK: Xylulokinase | ATP + D-Xylulose → ADP + H+ + D-Xylulose 5-phosphate | cytosol | 2.7.1.17 | NODE_3_length_408571_cov_202_722681_229 | -
G3PT: Glycerol-3-phosphatase | Glycerol 3-phosphate + H2O → Glycerol + Phosphate | cytosol | 3.1.3.2, 3.1.3.21 | NODE_4_length_385102_cov_158_134500_156 | -
GLYK: Glycerol kinase | ATP + Glycerol → ADP + Glycerol 3-phosphate + H+ | cytosol | 2.7.1.30 | NODE_3_length_408571_cov_202_722681_214 | -
GGGABADr: Gamma-glutamyl-gamma aminobutyric acid dehydrogenase | Gamma-glutamyl-gamma-butyraldehyde + H2O + NADP+ ⇌ Gamma-glutamyl-gamma aminobutyric acid + 2 H+ + NADPH | cytosol | 1.2.1.- | NODE_2_length_1021129_cov_171_744658_529 | -
GGGABAH: Gamma-glutamyl-gamma-aminobutyric acid hydrolase | Gamma-glutamyl-gamma aminobutyric acid + H2O → 4-Aminobutanoate + L-Glutamate | cytosol | 3.5.1.94 | - | -
GGPTRCS: Gamma glutamyl putrescine synthase | ATP + L-Glutamate + Putrescine → ADP + Gamma-glutamyl-putrescine + H+ + Phosphate | cytosol | 6.3.1.11 | - | -
GGPTRCO: Gamma glutamyl putrescine oxidase | Gamma-glutamyl-putrescine + H2O + O2 → Gamma-glutamyl-gamma-butyraldehyde + Hydrogen peroxide + Ammonium | cytosol | - | NODE_1_length_1426817_cov_212_160511_1282 | -